One subsystem of KBase model GCF_000218895.1, a genome-scale metabolic model of Runella slithyformis DSM 19594: 18 reactions and 11 genes.
The model file names no subsystems; reactions are grouped by the subsystem or pathway that their identifiers have in BiGG, VMH, KEGG or MetaCyc, so a group may be only a fragment of its pathway.

- NAD + (S)-3-Hydroxyhexadecanoyl-CoA <-> NADH + H+ + 3-Oxopalmitoyl-CoA in the cytosol. (S)-3-Hydroxyhexadecanoyl-CoA:NAD+ oxidoreductase (EC 1.1.1.211, 1.1.1.35), encoded by RUNSL_RS27070 and RUNSL_RS08600 and RUNSL_RS02540.
- Acetyl-CoA + Myristoyl-CoA <-> CoA + 3-Oxopalmitoyl-CoA in the cytosol. myristoyl-CoA:acetylCoA C-myristoyltransferase (EC 2.3.1.155, 2.3.1.16), encoded by RUNSL_RS02600 and RUNSL_RS27075 and RUNSL_RS03015.
- Acetyl-CoA + Hexanoyl-CoA <-> CoA + 3-Oxooctanoyl-CoA in the cytosol. Hexanoyl-CoA:acetyl-CoA C-acyltransferase (EC 2.3.1.16), encoded by RUNSL_RS02600 and RUNSL_RS27075 and RUNSL_RS03015.
- NAD + (S)-Hydroxyoctanoyl-CoA <-> NADH + H+ + 3-Oxooctanoyl-CoA in the cytosol. (S)-Hydroxyoctanoyl-CoA:NAD+ oxidoreductase (EC 1.1.1.211, 1.1.1.35), encoded by RUNSL_RS27070 and RUNSL_RS08600 and RUNSL_RS02540.
- (S)-Hydroxydecanoyl-CoA <-> H2O + (2E)-Decenoyl-CoA in the cytosol. (S)-Hydroxydecanoyl-CoA hydro-lyase (EC 4.2.1.17, 4.2.1.74), encoded by RUNSL_RS11015 and RUNSL_RS27425 and RUNSL_RS21200 and RUNSL_RS02555.
- (S)-3-Hydroxydodecanoyl-CoA <-> H2O + (2E)-Dodecenoyl-CoA in the cytosol. (S)-3-Hydroxydodecanoyl-CoA hydro-lyase (EC 4.2.1.17, 4.2.1.74), encoded by RUNSL_RS02555 and RUNSL_RS11015 and RUNSL_RS27425 and RUNSL_RS21200.
- NAD + (S)-3-Hydroxytetradecanoyl-CoA <-> NADH + H+ + 3-Oxotetradecanoyl-CoA in the cytosol. (S)-3-Hydroxytetradecanoyl-CoA:NAD+ oxidoreductase (EC 1.1.1.211, 1.1.1.35), encoded by RUNSL_RS27070 and RUNSL_RS08600 and RUNSL_RS02540.
- Acetyl-CoA + Lauroyl-CoA <-> CoA + 3-Oxotetradecanoyl-CoA in the cytosol. Lauroyl-CoA:acetyl-CoA C-acyltransferase (EC 2.3.1.16), encoded by RUNSL_RS03015 and RUNSL_RS27075 and RUNSL_RS02600.
- (S)-3-Hydroxyhexadecanoyl-CoA <-> H2O + (2E)-Hexadecenoyl-CoA in the cytosol. (S)-3-Hydroxyhexadecanoyl-CoA hydro-lyase (EC 4.2.1.17, 4.2.1.74), encoded by RUNSL_RS11015 and RUNSL_RS27425 and RUNSL_RS21200 and RUNSL_RS02555.
- NAD + (S)-Hydroxydecanoyl-CoA <-> NADH + H+ + 3-Oxodecanoyl-CoA in the cytosol. (S)-Hydroxydecanoyl-CoA:NAD+ oxidoreductase (EC 1.1.1.211, 1.1.1.35), encoded by RUNSL_RS27070 and RUNSL_RS08600 and RUNSL_RS02540.
- Acetyl-CoA + Octanoyl-CoA <-> CoA + 3-Oxodecanoyl-CoA in the cytosol. Octanoyl-CoA:acetyl-CoA C-acyltransferase (EC 2.3.1.16), encoded by RUNSL_RS02600 and RUNSL_RS27075 and RUNSL_RS03015.
- (S)-Hydroxyoctanoyl-CoA <-> H2O + (2E)-Octenoyl-CoA in the cytosol. (S)-Hydroxyoctanoyl-CoA hydro-lyase (EC 4.2.1.17, 4.2.1.74), encoded by RUNSL_RS11015 and RUNSL_RS27425 and RUNSL_RS02555 and RUNSL_RS21200.
- Acetyl-CoA + Decanoyl-CoA <-> CoA + 3-Oxododecanoyl-CoA in the cytosol. Decanoyl-CoA:acetyl-CoA C-acyltransferase (EC 2.3.1.16), encoded by RUNSL_RS03015 and RUNSL_RS27075 and RUNSL_RS02600.
- NAD + (S)-3-Hydroxydodecanoyl-CoA <-> NADH + H+ + 3-Oxododecanoyl-CoA in the cytosol. (S)-3-Hydroxydodecanoyl-CoA:NAD+ oxidoreductase (EC 1.1.1.211, 1.1.1.35), encoded by RUNSL_RS27070 and RUNSL_RS08600 and RUNSL_RS02540.
- NAD + (S)-Hydroxyhexanoyl-CoA <-> NADH + H+ + 3-Oxohexanoyl-CoA in the cytosol. (S)-Hydroxyhexanoyl-CoA:NAD+ oxidoreductase (EC 1.1.1.211, 1.1.1.35), encoded by RUNSL_RS27070 and RUNSL_RS08600 and RUNSL_RS02540.
- Acetyl-CoA + Butyryl-CoA <-> CoA + 3-Oxohexanoyl-CoA in the cytosol. butanoyl-CoA:acetyl-CoA C-butanoyltransferase (EC 2.3.1.16, 2.3.1.9), encoded by (RUNSL_RS03015 and RUNSL_RS27075 and RUNSL_RS02600) or (RUNSL_RS02600 and RUNSL_RS27075 and RUNSL_RS03015 and RUNSL_RS08100).
- (S)-3-Hydroxytetradecanoyl-CoA <-> H2O + (2E)-Tetradecenoyl-CoA in the cytosol. (S)-3-Hydroxytetradecanoyl-CoA hydro-lyase (EC 4.2.1.17, 4.2.1.74), encoded by RUNSL_RS11015 and RUNSL_RS27425 and RUNSL_RS21200 and RUNSL_RS02555.
- (S)-Hydroxyhexanoyl-CoA -> H2O + (2E)-Hexenoyl-CoA in the cytosol. (S)-Hydroxyhexanoyl-CoA hydro-lyase (EC 4.2.1.-, 4.2.1.17, 4.2.1.74), no gene assigned.

Genes: RUNSL_RS27070, RUNSL_RS08600, RUNSL_RS02540, RUNSL_RS02600, RUNSL_RS27075, RUNSL_RS03015, RUNSL_RS11015, RUNSL_RS27425, RUNSL_RS21200, RUNSL_RS02555, RUNSL_RS08100

Subsystem: Fatty acid elongation